A KEGG organism pathway
Organism: Bordetella hinzii (Prokaryotes > Bacteria > Betaproteobacteria > Bordetella) (part 2 of 3)
Projected from a reference pathway through KEGG orthologs, so not all of it need apply to this organism.

Reaction sequence 15 (genes listed for only part of it)
2. 2,5-Diamino-6-(5-phospho-D-ribosylamino)pyrimidin-4(3H)-one <=> 5-Amino-6-(5'-phosphoribosylamino)uracil. 2,5-Diamino-6-(5-phospho-D-ribosylamino)pyrimidin-4(3H)-one + H2O <=> 5-Amino-6-(5'-phosphoribosylamino)uracil + Ammonia (R03459, EC 3.5.4.26). Catalysed by diaminohydroxyphosphoribosylaminopyrimidine deaminase / 5-amino-6-(5-phosphoribosylamino)uracil reductase: ribD (ACR54_04064).
3. 5-Amino-6-(5'-phosphoribosylamino)uracil <=> 5-Amino-6-(5'-phospho-D-ribitylamino)uracil. 5-Amino-6-(5'-phospho-D-ribitylamino)uracil + NADP+ <=> 5-Amino-6-(5'-phosphoribosylamino)uracil + NADPH + H+ (R03458, EC 1.1.1.193). Catalysed by diaminohydroxyphosphoribosylaminopyrimidine deaminase / 5-amino-6-(5-phosphoribosylamino)uracil reductase: ribD.
4. 5-Amino-6-(5'-phospho-D-ribitylamino)uracil <=> 5-Amino-6-(1-D-ribitylamino)uracil. Reaction R07280. No gene is listed for this step.
5. New starting compound: D-Ribulose 5-phosphate <=> L-3,4-Dihydroxybutan-2-one 4-phosphate. D-Ribulose 5-phosphate <=> L-3,4-Dihydroxybutan-2-one 4-phosphate + Formate (R07281, EC 4.1.99.12). Catalysed by 3,4-dihydroxy 2-butanone 4-phosphate synthase: ribB (ACR54_04586); 3,4-dihydroxy 2-butanone 4-phosphate synthase / GTP cyclohydrolase II: ribBA.
6. 5-Amino-6-(1-D-ribitylamino)uracil + L-3,4-Dihydroxybutan-2-one 4-phosphate <=> 6,7-Dimethyl-8-(D-ribityl)lumazine. 5-Amino-6-(1-D-ribitylamino)uracil + L-3,4-Dihydroxybutan-2-one 4-phosphate <=> 6,7-Dimethyl-8-(D-ribityl)lumazine + 2 H2O + Orthophosphate (R04457, EC 2.5.1.78). Catalysed by 6,7-dimethyl-8-ribityllumazine synthase: ribH (ACR54_00790).
7. 6,7-Dimethyl-8-(D-ribityl)lumazine <=> Riboflavin. 2 6,7-Dimethyl-8-(D-ribityl)lumazine <=> Riboflavin + 5-Amino-6-(1-D-ribitylamino)uracil (R00066, EC 2.5.1.9). Catalysed by riboflavin synthase: ribE (ACR54_04063).
8. Riboflavin <=> FMN. ATP + Riboflavin <=> ADP + FMN (R00549, EC 2.7.1.26). Catalysed by riboflavin kinase / FMN adenylyltransferase: ribF (ACR54_01909).
9. FMN <=> FAD. ATP + FMN <=> Diphosphate + FAD (R00161, EC 2.7.7.2). Catalysed by riboflavin kinase / FMN adenylyltransferase: ribF.

Reaction sequence 16 (genes listed for only part of it)
1. D-Glyceraldehyde 3-phosphate + Pyruvate <=> 1-Deoxy-D-xylulose 5-phosphate. Pyruvate + D-Glyceraldehyde 3-phosphate <=> 1-Deoxy-D-xylulose 5-phosphate + CO2 (R05636, EC 2.2.1.7). Catalysed by 1-deoxy-D-xylulose-5-phosphate synthase: dxs_2 (ACR54_02932).
2. 1-Deoxy-D-xylulose 5-phosphate <=> 2-C-Methyl-D-erythritol 4-phosphate. 2-C-Methyl-D-erythritol 4-phosphate + NADP+ <=> 1-Deoxy-D-xylulose 5-phosphate + NADPH + H+ (R05688, EC 1.1.1.267). Catalysed by 1-deoxy-D-xylulose-5-phosphate reductoisomerase: dxr (ACR54_02630).
3. 2-C-Methyl-D-erythritol 4-phosphate <=> 4-(Cytidine 5'-diphospho)-2-C-methyl-D-erythritol. 2-C-Methyl-D-erythritol 4-phosphate + CTP <=> 4-(Cytidine 5'-diphospho)-2-C-methyl-D-erythritol + Diphosphate (R05633, EC 2.7.7.60). Catalysed by 2-C-methyl-D-erythritol 4-phosphate cytidylyltransferase: ispD (ACR54_03364).
4. 4-(Cytidine 5'-diphospho)-2-C-methyl-D-erythritol <=> 2-Phospho-4-(cytidine 5'-diphospho)-2-C-methyl-D-erythritol. 4-(Cytidine 5'-diphospho)-2-C-methyl-D-erythritol + ATP <=> 2-Phospho-4-(cytidine 5'-diphospho)-2-C-methyl-D-erythritol + ADP (R05634, EC 2.7.1.148). Catalysed by 4-diphosphocytidyl-2-C-methyl-D-erythritol kinase: ispE (ACR54_00741).
5. 2-Phospho-4-(cytidine 5'-diphospho)-2-C-methyl-D-erythritol <=> 2-C-Methyl-D-erythritol 2,4-cyclodiphosphate. 2-Phospho-4-(cytidine 5'-diphospho)-2-C-methyl-D-erythritol <=> 2-C-Methyl-D-erythritol 2,4-cyclodiphosphate + CMP (R05637, EC 4.6.1.12). Catalysed by 2-C-methyl-D-erythritol 2,4-cyclodiphosphate synthase: ispF (ACR54_03363).
6. 2-C-Methyl-D-erythritol 2,4-cyclodiphosphate <=> 1-Hydroxy-2-methyl-2-butenyl 4-diphosphate. 2-C-Methyl-D-erythritol 2,4-cyclodiphosphate + 2 Reduced ferredoxin <=> 1-Hydroxy-2-methyl-2-butenyl 4-diphosphate + H2O + 2 Oxidized ferredoxin (R08689, EC 1.17.7.1). Catalysed by (E)-4-hydroxy-3-methylbut-2-enyl-diphosphate synthase: ispG (ACR54_03442). Alternatively: 1-Hydroxy-2-methyl-2-butenyl 4-diphosphate + H2O + Oxidized flavodoxin <=> 2-C-Methyl-D-erythritol 2,4-cyclodiphosphate + Reduced flavodoxin (R10859, EC 1.17.7.3). Catalysed by (E)-4-hydroxy-3-methylbut-2-enyl-diphosphate synthase: ispG.
7. 1-Hydroxy-2-methyl-2-butenyl 4-diphosphate <=> Isopentenyl diphosphate. 1-Hydroxy-2-methyl-2-butenyl 4-diphosphate + 2 Reduced ferredoxin + 2 H+ <=> Isopentenyl diphosphate + 2 Oxidized ferredoxin + H2O (R05884, EC 1.17.7.4). Catalysed by 4-hydroxy-3-methylbut-2-en-1-yl diphosphate reductase: ispH (ACR54_01360).
8. Isopentenyl diphosphate <=> Dimethylallyl diphosphate. Reaction R01123. No gene is listed for this step.

Reaction sequence 17 (genes listed for only part of it)
1. L-Aspartate <=> 4-Phospho-L-aspartate. Reaction R00480 (lysC), as in step 1 of reaction sequence 9.
2. 4-Phospho-L-aspartate <=> L-Aspartate 4-semialdehyde. Reaction R02291 (asd), as in step 2 of reaction sequence 9.
3. L-Aspartate 4-semialdehyde <=> (2S,4S)-4-Hydroxy-2,3,4,5-tetrahydrodipicolinate. L-Aspartate 4-semialdehyde + Pyruvate <=> (2S,4S)-4-Hydroxy-2,3,4,5-tetrahydrodipicolinate + H2O (R10147, EC 4.3.3.7). Catalysed by 4-hydroxy-tetrahydrodipicolinate synthase: dapA_1 (ACR54_00129), dapA_2 (ACR54_01025), dapA_3 (ACR54_01190), dapA_4 (ACR54_02358).
4. (2S,4S)-4-Hydroxy-2,3,4,5-tetrahydrodipicolinate <=> 2,3,4,5-Tetrahydrodipicolinate. 2,3,4,5-Tetrahydrodipicolinate + NAD+ + H2O <=> (2S,4S)-4-Hydroxy-2,3,4,5-tetrahydrodipicolinate + NADH + H+ (R04198, EC 1.17.1.8). Catalysed by 4-hydroxy-tetrahydrodipicolinate reductase: dapB (ACR54_01005). Alternatively: 2,3,4,5-Tetrahydrodipicolinate + NADP+ + H2O <=> (2S,4S)-4-Hydroxy-2,3,4,5-tetrahydrodipicolinate + NADPH + H+ (R04199, EC 1.17.1.8). Catalysed by 4-hydroxy-tetrahydrodipicolinate reductase: dapB.
5. 2,3,4,5-Tetrahydrodipicolinate <=> LL-2,6-Diaminoheptanedioate. Reaction R07613. No gene is listed for this step.
6. LL-2,6-Diaminoheptanedioate <=> meso-2,6-Diaminoheptanedioate (R02735, EC 5.1.1.7). Catalysed by diaminopimelate epimerase: dapF (ACR54_00178).
7. meso-2,6-Diaminoheptanedioate <=> L-Lysine. meso-2,6-Diaminoheptanedioate <=> L-Lysine + CO2 (R00451, EC 4.1.1.20). Catalysed by diaminopimelate decarboxylase: lysA (ACR54_00077).

Reaction sequence 18 (genes listed for only part of it)
1. Ammonia <=> L-Glutamine. Reaction R00253. No gene is listed for this step.
2. L-Glutamine <=> Carbamoyl phosphate. 2 ATP + L-Glutamine + HCO3- + H2O <=> 2 ADP + Orthophosphate + L-Glutamate + Carbamoyl phosphate (R00575, EC 6.3.5.5). Catalysed by carbamoyl-phosphate synthase large subunit: carB (ACR54_01578); carbamoyl-phosphate synthase small subunit: carA (ACR54_01577).
3. Carbamoyl phosphate <=> L-Citrulline. Carbamoyl phosphate + L-Ornithine <=> Orthophosphate + L-Citrulline (R01398, EC 2.1.3.3). Catalysed by ornithine carbamoyltransferase: argF (ACR54_02856).
4. L-Citrulline <=> N-(L-Arginino)succinate. ATP + L-Citrulline + L-Aspartate <=> AMP + Diphosphate + N-(L-Arginino)succinate (R01954, EC 6.3.4.5). Catalysed by argininosuccinate synthase: argG (ACR54_02857).
5. N-(L-Arginino)succinate <=> L-Arginine. N-(L-Arginino)succinate <=> Fumarate + L-Arginine (R01086, EC 4.3.2.1). Catalysed by argininosuccinate lyase: argH1 (ACR54_02739), argH (ACR54_04042).
6. L-Arginine <=> CO2 + Ammonia. Reaction R13308. No gene is listed for this step.

Reaction sequence 19 (genes listed for only part of it)
1. Dimethylallyl diphosphate + Isopentenyl diphosphate <=> Geranyl diphosphate. Dimethylallyl diphosphate + Isopentenyl diphosphate <=> Diphosphate + Geranyl diphosphate (R01658, EC 2.5.1.1). Catalysed by farnesyl diphosphate synthase: ACR54_02933.
2. Geranyl diphosphate + Isopentenyl diphosphate <=> trans,trans-Farnesyl diphosphate. Geranyl diphosphate + Isopentenyl diphosphate <=> Diphosphate + trans,trans-Farnesyl diphosphate (R02003, EC 2.5.1.10). Catalysed by farnesyl diphosphate synthase: ACR54_02933.
3. trans,trans-Farnesyl diphosphate + Isopentenyl diphosphate <=> Geranylgeranyl diphosphate. Reaction R02061. No gene is listed for this step.

Further reactions
  Delta7-Avenasterol <=> 5-Dehydroavenasterol. Delta7-Avenasterol + 2 Ferrocytochrome b5 + Oxygen + 2 H+ <=> 5-Dehydroavenasterol + 2 Ferricytochrome b5 + 2 H2O (R07486, EC 1.14.19.20). Catalysed by Delta7-sterol 5-desaturase: ACR54_02498.
  Episterol <=> 5-Dehydroepisterol. Episterol + 2 Ferrocytochrome b5 + Oxygen + 2 H+ <=> 5-Dehydroepisterol + 2 Ferricytochrome b5 + 2 H2O (R07491, EC 1.14.19.20). Catalysed by Delta7-sterol 5-desaturase: ACR54_02498.
  3-Oxo-OPC8-CoA <=> OPC6-CoA. OPC6-CoA + Acetyl-CoA <=> CoA + 3-Oxo-OPC8-CoA (R07891, EC 2.3.1.16). Catalysed by acetyl-CoA acyltransferase: fadA_1 (ACR54_01251), fadA_2 (ACR54_02061).
  3-Oxo-OPC6-CoA <=> OPC4-CoA. OPC4-CoA + Acetyl-CoA <=> CoA + 3-Oxo-OPC6-CoA (R07895, EC 2.3.1.16). Catalysed by acetyl-CoA acyltransferase: fadA_1, fadA_2.
  3-Oxo-OPC4-CoA <=> (+)-7-Isojasmonic acid CoA. (+)-7-Isojasmonic acid CoA + Acetyl-CoA <=> CoA + 3-Oxo-OPC4-CoA (R07899, EC 2.3.1.16). Catalysed by acetyl-CoA acyltransferase: fadA_1, fadA_2.
  Geranylgeranyl diphosphate <=> Prephytoene diphosphate. 2 Geranylgeranyl diphosphate <=> Diphosphate + Prephytoene diphosphate (R02065, EC 2.5.1.32). Catalysed by 15-cis-phytoene synthase: crtB_1 (ACR54_01345).
  Prephytoene diphosphate <=> 15-cis-Phytoene. Prephytoene diphosphate <=> Diphosphate + 15-cis-Phytoene (R04218, EC 2.5.1.32). Catalysed by 15-cis-phytoene synthase: crtB_1.
  Acetyl-CoA <=> Acetoacetyl-CoA. 2 Acetyl-CoA <=> CoA + Acetoacetyl-CoA (R00238, EC 2.3.1.16, 2.3.1.9). Catalysed by acetyl-CoA C-acetyltransferase: ACR54_01255, fadA_3 (ACR54_02367), ACR54_02418, bktB (ACR54_03501), fadA_4 (ACR54_03788), thlA (ACR54_04562); acetyl-CoA acyltransferase: fadA_1, fadA_2.
  trans-Anhydromevalonate 5-phosphate <=> Isopentenyl phosphate. trans-Anhydromevalonate 5-phosphate <=> Isopentenyl phosphate + CO2 (R12895, EC 4.1.1.126). Catalysed by flavin prenyltransferase: ubiX.
  Demethylmenaquinol <=> Menaquinol. Demethylmenaquinol + S-Adenosyl-L-methionine <=> Menaquinol + S-Adenosyl-L-homocysteine (R09736, EC 2.1.1.163). Catalysed by demethylmenaquinone methyltransferase / 2-methoxy-6-polyprenyl-1,4-benzoquinol methylase: ubiE.
  D-Fructose 6-phosphate <=> D-Mannose 6-phosphate. D-Mannose 6-phosphate <=> D-Fructose 6-phosphate (R00772, EC 5.3.1.8). Catalysed by mannose-1-phosphate guanylyltransferase / mannose-6-phosphate isomerase: algA (ACR54_01660).
  D-Mannose 6-phosphate <=> D-Mannose 1-phosphate (R01818, EC 5.4.2.8). Catalysed by phosphomannomutase / phosphoglucomutase: algC (ACR54_00725).
  D-Mannose 1-phosphate <=> GDP-mannose. GTP + D-Mannose 1-phosphate <=> Diphosphate + GDP-mannose (R00885, EC 2.7.7.13). Catalysed by mannose-1-phosphate guanylyltransferase / mannose-6-phosphate isomerase: algA.
  Anthranilate <=> Anthraniloyl-CoA. ATP + Anthranilate + CoA <=> AMP + Diphosphate + Anthraniloyl-CoA (R00982, EC 6.2.1.32). Catalysed by 2-aminobenzoate-CoA ligase: bclA_2 (ACR54_04139).
  Anthraniloyl-CoA <=> 2-Methylquinolin-4-ol. Anthraniloyl-CoA + 2 Malonyl-CoA <=> 2-Methylquinolin-4-ol + 3 CO2 + 3 CoA (R12049, EC 2.3.1.-). Catalysed by acyl carrier protein: acpP (ACR54_03298).
  Indoleglycerol phosphate <=> Indole. Indoleglycerol phosphate <=> Indole + D-Glyceraldehyde 3-phosphate (R02340, EC 4.2.1.20). Catalysed by tryptophan synthase alpha chain: trpA; tryptophan synthase beta chain: trpB.
  L-Methionine <=> S-Adenosyl-L-methionine. Orthophosphate + Diphosphate + S-Adenosyl-L-methionine <=> ATP + L-Methionine + H2O (R00177, EC 2.5.1.6). Catalysed by S-adenosylmethionine synthetase: metK (ACR54_00181).
  Phosphoenolpyruvate <=> 3-Phosphonopyruvate (R00661, EC 5.4.2.9). Catalysed by phosphoenolpyruvate phosphomutase: pphA_1 (ACR54_02067).
  L-Serine <=> O-Acetyl-L-serine. L-Serine + Acetyl-CoA <=> O-Acetyl-L-serine + CoA (R00586, EC 2.3.1.30). Catalysed by serine O-acetyltransferase: cysE (ACR54_01258).
  Prephenate <=> L-Arogenate. Oxaloacetate + L-Arogenate <=> L-Aspartate + Prephenate (R01731, EC 2.6.1.57). Catalysed by aromatic-amino-acid transaminase: tyrB.
  L-Arogenate <=> L-Phenylalanine. L-Arogenate <=> L-Phenylalanine + H2O + CO2 (R00691, EC 4.2.1.51). Catalysed by chorismate mutase / prephenate dehydratase: pheA.
  L-Glutamate + L-Cysteine => gamma-L-Glutamyl-L-cysteine. ATP + L-Glutamate + L-Cysteine <=> ADP + Orthophosphate + gamma-L-Glutamyl-L-cysteine (R00894, EC 6.3.2.2). Catalysed by glutamate---cysteine ligase: gshA (ACR54_04295).
  L-Histidine => Hercynine. L-Histidine + 3 S-Adenosyl-L-methionine + H+ <=> Hercynine + 3 S-Adenosyl-L-homocysteine (R01169, EC 2.1.1.44). Catalysed by L-histidine Nalpha-methyltransferase: egtD (ACR54_02880).
  trans,trans-Farnesyl diphosphate <=> di-trans,poly-cis-Undecaprenyl diphosphate. trans,trans-Farnesyl diphosphate + 8 Isopentenyl diphosphate <=> di-trans,poly-cis-Undecaprenyl diphosphate + 8 Diphosphate (R06447, EC 2.5.1.31). Catalysed by undecaprenyl diphosphate synthase: ispU (ACR54_02632).
  trans,trans-Farnesyl diphosphate <=> all-trans-Octaprenyl diphosphate. trans,trans-Farnesyl diphosphate + 5 Isopentenyl diphosphate <=> all-trans-Octaprenyl diphosphate + 5 Diphosphate (R09248, EC 2.5.1.90). Catalysed by octaprenyl-diphosphate synthase: ispB (ACR54_00316).
  S-Farnesyl protein <=> Protein C-terminal S-farnesyl-L-cysteine. S-Farnesyl protein + H2O <=> Protein C-terminal S-farnesyl-L-cysteine + Peptide (R09845, EC 3.4.24.84). Catalysed by STE24 endopeptidase: htpX_2 (ACR54_03052).
  Acyl-carrier protein + Malonyl-CoA <=> Malonyl-[acyl-carrier protein]. Malonyl-CoA + Acyl-carrier protein <=> CoA + Malonyl-[acyl-carrier protein] (R01626, EC 2.3.1.39). Catalysed by [acyl-carrier-protein] S-malonyltransferase: fabD (ACR54_03300).
  Acetyl-CoA <=> Malonyl-CoA. ATP + Acetyl-CoA + HCO3- <=> ADP + Orthophosphate + Malonyl-CoA (R00742, EC 6.4.1.2). Catalysed by acetyl-CoA carboxylase, biotin carboxylase subunit: accC (ACR54_04115); acetyl-CoA carboxylase carboxyl transferase subunit alpha: accA (ACR54_01224); acetyl-CoA carboxylase carboxyl transferase subunit beta: accD (ACR54_03314); acetyl-CoA carboxylase biotin carboxyl carrier protein: accB (ACR54_04116).
  Acetaldehyde <=> Acetate. Acetaldehyde + NAD+ + H2O <=> Acetate + NADH + H+ (R00710, EC 1.2.1.3). Catalysed by aldehyde dehydrogenase (NAD+): betB_1 (ACR54_02021), puuC_2 (ACR54_02495), puuC_4 (ACR54_04579).
  Acetate <=> Acetyl-CoA. ATP + Acetate + CoA <=> AMP + Diphosphate + Acetyl-CoA (R00235, EC 6.2.1.1). Catalysed by acetyl-CoA synthetase: acsA_1 (ACR54_02516), acsA_2 (ACR54_03249), acsA_3 (ACR54_03273).
  Propanoyl-CoA + Acetyl-CoA <=> 2-Methylacetoacetyl-CoA. Propanoyl-CoA + Acetyl-CoA <=> CoA + 2-Methylacetoacetyl-CoA (R00927, EC 2.3.1.16). Catalysed by acetyl-CoA acyltransferase: fadA_1, fadA_2.
  Acetaldehyde <=> Acetate. Acetaldehyde + NADP+ + H2O <=> Acetate + NADPH + H+ (R00711, EC 1.2.1.-). Catalysed by aldehyde dehydrogenase: acoD (ACR54_03655).
  Malonyl-CoA <=> Dodecanoyl-[acyl-carrier protein]. Malonyl-CoA + Acetyl-CoA <=> Dodecanoyl-[acyl-carrier protein] (R11671). Catalysed by 3-oxoacyl-[acyl-carrier protein] reductase: fabG_1 (ACR54_00270), fabG_2 (ACR54_00372), bdcA (ACR54_00616), fabG_4 (ACR54_00693), fabG_5 (ACR54_00859), fabG_7 (ACR54_01278), fabG_9 (ACR54_01348), fabG_12 (ACR54_01733), fabG_15 (ACR54_02421), tsaC1_1 (ACR54_02496), fabG_16 (ACR54_03175), fabG_17 (ACR54_03299), tsaC1_3 (ACR54_04580), fabG_21 (ACR54_04634); enoyl-[acyl-carrier protein] reductase I: fabI_1 (ACR54_01500), fabI_2 (ACR54_04020); [acyl-carrier-protein] S-malonyltransferase: fabD.
  4-Hydroxybenzoyl-CoA <=> 4-Hydroxybenzoate. 4-Hydroxybenzoyl-CoA + H2O <=> 4-Hydroxybenzoate + CoA (R01301, EC 3.1.2.23). Catalysed by 4-hydroxybenzoyl-CoA thioesterase: fadM (ACR54_04138).
  L-Aspartate <=> Oxaloacetate. L-Aspartate + 2-Oxoglutarate <=> Oxaloacetate + L-Glutamate (R00355, EC 2.6.1.1). Catalysed by aspartate aminotransferase: ACR54_00410.
  Pyruvate <=> Phosphoenolpyruvate. ATP + Pyruvate + H2O <=> AMP + Phosphoenolpyruvate + Orthophosphate (R00199, EC 2.7.9.2). Catalysed by pyruvate, water dikinase: ppsA (ACR54_02618).
  Pyruvate <=> Phosphoenolpyruvate. ATP + Pyruvate <=> ADP + Phosphoenolpyruvate (R00200, EC 2.7.1.40). Catalysed by pyruvate kinase: pykA (ACR54_03851).
  Pyruvate <=> Acetyl-CoA. Pyruvate + CoA + NAD+ <=> Acetyl-CoA + CO2 + NADH + H+ (R00209, EC 1.2.1.104). Catalysed by pyruvate dehydrogenase E1 component: aceE_1 (ACR54_02711), aceE_2 (ACR54_03220); dihydrolipoyl dehydrogenase: pdhD, lpdA, lpd_1, lpd_2; pyruvate dehydrogenase E2 component (dihydrolipoyllysine-residue acetyltransferase): aceF (ACR54_02710), pdhC_2 (ACR54_03710).
  Oxaloacetate <=> Phosphoenolpyruvate. GTP + Oxaloacetate <=> GDP + Phosphoenolpyruvate + CO2 (R00431, EC 4.1.1.32). Catalysed by phosphoenolpyruvate carboxykinase (GTP): pckG (ACR54_02099).
  Oxaloacetate <=> Phosphoenolpyruvate. ITP + Oxaloacetate <=> IDP + Phosphoenolpyruvate + CO2 (R00726, EC 4.1.1.32). Catalysed by phosphoenolpyruvate carboxykinase (GTP): pckG.
  4-Coumarate <=> 4-Hydroxystyrene. 4-Coumarate <=> 4-Hydroxystyrene + CO2 (R02952, EC 4.1.1.102). Catalysed by flavin prenyltransferase: ubiX.
  Sinapyl alcohol <=> Syringyl lignin (R03919, EC 1.11.1.21). Catalysed by catalase-peroxidase: katG (ACR54_04620).
  L-Tyrosine <=> 3-(4-Hydroxyphenyl)pyruvate. L-Tyrosine + 2-Oxoglutarate <=> 3-(4-Hydroxyphenyl)pyruvate + L-Glutamate (R00734, EC 2.6.1.1, 2.6.1.57, 2.6.1.9). Catalysed by aspartate aminotransferase: ACR54_00410; histidinol-phosphate aminotransferase: hisC2_1, hisC, hisC2_2; aromatic-amino-acid transaminase: tyrB.
  Coniferyl alcohol <=> Guaiacyl lignin (R02596, EC 1.11.1.21). Catalysed by catalase-peroxidase: katG.
  4-Coumaryl alcohol <=> p-Hydroxyphenyl lignin (R04007, EC 1.11.1.21). Catalysed by catalase-peroxidase: katG.
  Dimethylallyl diphosphate <=> tRNA containing 6-isopentenyladenosine. Dimethylallyl diphosphate + tRNA adenine <=> Diphosphate + tRNA containing 6-isopentenyladenosine (R01122, EC 2.5.1.75). Catalysed by tRNA dimethylallyltransferase: miaA (ACR54_03825).
  Dimethylallyl diphosphate <=> 1-Hydroxy-2-methyl-2-butenyl 4-diphosphate. Dimethylallyl diphosphate + 2 Oxidized ferredoxin + H2O <=> 1-Hydroxy-2-methyl-2-butenyl 4-diphosphate + 2 Reduced ferredoxin + 2 H+ (R08210, EC 1.17.7.4). Catalysed by 4-hydroxy-3-methylbut-2-en-1-yl diphosphate reductase: ispH.
  2-Oxoglutarate <=> Succinyl-CoA. 2-Oxoglutarate + CoA + NAD+ <=> Succinyl-CoA + CO2 + NADH + H+ (R08549, EC 1.2.1.105). Catalysed by 2-oxoglutarate dehydrogenase E1 component: sucA (ACR54_03218); dihydrolipoyl dehydrogenase: pdhD, lpdA, lpd_1, lpd_2; 2-oxoglutarate dehydrogenase E2 component (dihydrolipoamide succinyltransferase): sucB (ACR54_03217).
  L-Glutamate <=> 2-Oxoglutarate. 2 L-Glutamate + NADP+ <=> L-Glutamine + 2-Oxoglutarate + NADPH + H+ (R00114, EC 1.4.1.13). Catalysed by glutamate synthase (NADPH) large chain: gltB_1 (ACR54_04479); glutamate synthase (NADPH) small chain: gltB_2 (ACR54_04480).
  L-Glutamate <=> L-Glutamyl 5-phosphate. ATP + L-Glutamate <=> ADP + L-Glutamyl 5-phosphate (R00239, EC 2.7.2.11). Catalysed by glutamate 5-kinase: proB (ACR54_00312).
  L-Glutamate <=> N-Acetyl-L-glutamate. Acetyl-CoA + L-Glutamate <=> CoA + N-Acetyl-L-glutamate (R00259, EC 2.3.1.1). Catalysed by glutamate N-acetyltransferase / amino-acid N-acetyltransferase: argJ (ACR54_04156); amino-acid N-acetyltransferase: argA (ACR54_03006).
  N-Acetyl-L-glutamate <=> N-Acetyl-L-glutamate 5-phosphate. ATP + N-Acetyl-L-glutamate <=> ADP + N-Acetyl-L-glutamate 5-phosphate (R02649, EC 2.7.2.8). Catalysed by acetylglutamate kinase: argB (ACR54_04269).
  L-Glutamate + L-Aspartate 4-semialdehyde <=> 2-Oxoglutarate + L-2,4-Diaminobutanoate (R06977, EC 2.6.1.76). Catalysed by diaminobutyrate-2-oxoglutarate transaminase: ectB (ACR54_03470).
  Uroporphyrinogen I <=> Coproporphyrinogen I. Uroporphyrinogen I <=> Coproporphyrinogen I + 4 CO2 (R04972, EC 4.1.1.37). Catalysed by uroporphyrinogen decarboxylase: hemE.
  Heme <=> Heme O. Heme + H2O + trans,trans-Farnesyl diphosphate <=> Heme O + Diphosphate (R07411, EC 2.5.1.141). Catalysed by heme o synthase: ctaB (ACR54_04459).
  Heme O <=> Heme A. Heme O + H2O + 2 Acceptor <=> Heme A + 2 Reduced acceptor (R07412, EC 1.17.99.9). Catalysed by heme a synthase: ctaA (ACR54_04460).
  3-Phospho-D-glycerate <=> 3-Phospho-D-glyceroyl phosphate. ATP + 3-Phospho-D-glycerate <=> ADP + 3-Phospho-D-glyceroyl phosphate (R01512, EC 2.7.2.3). Catalysed by phosphoglycerate kinase: pgk (ACR54_01498).
  3-Phospho-D-glycerate <=> 3-Phosphonooxypyruvate. 3-Phospho-D-glycerate + NAD+ <=> 3-Phosphonooxypyruvate + NADH + H+ (R01513, EC 1.1.1.95). Catalysed by D-3-phosphoglycerate dehydrogenase / 2-oxoglutarate reductase: slcC_2 (ACR54_01474), hprA (ACR54_02478), serA_1 (ACR54_04229).
  L-Serine <=> Pyruvate. L-Serine <=> Pyruvate + Ammonia (R00220, EC 4.3.1.17, 4.3.1.19). Catalysed by L-serine dehydratase: tdcG (ACR54_03486); threonine dehydratase: tdcB_1 (ACR54_01095), ilvA (ACR54_04238).
  L-Serine <=> O-Phospho-L-serine. O-Phospho-L-serine + H2O <=> L-Serine + Orthophosphate (R00582, EC 3.1.3.3). Catalysed by phosphoserine phosphatase: serB_1 (ACR54_00454), serB_2 (ACR54_03366).
  O-Phospho-L-serine <=> 3-Phosphonooxypyruvate. O-Phospho-L-serine + 2-Oxoglutarate <=> 3-Phosphonooxypyruvate + L-Glutamate (R04173, EC 2.6.1.52). Catalysed by phosphoserine aminotransferase: serC (ACR54_03087).
  L-Cystathionine <=> L-Homocysteine. L-Cystathionine + H2O <=> L-Homocysteine + Ammonia + Pyruvate (R01286, EC 4.4.1.13). Catalysed by cysteine-S-conjugate beta-lyase: metC_1 (ACR54_00638), metC_2 (ACR54_04555).
  L-Homocysteine <=> L-Methionine. 5-Methyltetrahydrofolate + L-Homocysteine <=> Tetrahydrofolate + L-Methionine (R00946, EC 2.1.1.13). Catalysed by 5-methyltetrahydrofolate--homocysteine methyltransferase: metH (ACR54_04190).
  2-(2'-Methylthio)ethylmalic acid <=> 3-(2'-Methylthio)ethylmalic acid (R08620, EC 4.2.1.170). Catalysed by 3-isopropylmalate/(R)-2-methylmalate dehydratase large subunit: leuC_1, leuC_2, leuC_3.
  2-Oxo-5-methylthiopentanoic acid <=> Homomethionine. 2-Oxo-5-methylthiopentanoic acid + L-Amino acid <=> Homomethionine + 2-Oxo acid (R08622, EC 2.6.1.-). Catalysed by branched-chain amino acid aminotransferase: ilvE_1, ilvE_2, ilvE_3.
  L-Homocysteine <=> L-Methionine. 5-Methyltetrahydropteroyltri-L-glutamate + L-Homocysteine <=> Tetrahydropteroyltri-L-glutamate + L-Methionine (R04405, EC 2.1.1.14). Catalysed by 5-methyltetrahydropteroyltriglutamate--homocysteine methyltransferase: metE_1 (ACR54_01756), metE_2 (ACR54_04405).
  D-Glycerate <=> 2-Phospho-D-glycerate. D-Glycerate + ATP <=> 2-Phospho-D-glycerate + ADP (R08572, EC 2.7.1.165). Catalysed by glycerate 2-kinase: glxK (ACR54_03852).
  2-Phospho-D-glycerate <=> Phosphoenolpyruvate. 2-Phospho-D-glycerate <=> Phosphoenolpyruvate + H2O (R00658, EC 4.2.1.11). Catalysed by enolase 1/2/3: eno_1 (ACR54_03254), eno_2 (ACR54_03611).
  2-Phospho-D-glycerate <=> 3-Phospho-D-glycerate (R01518, EC 5.4.2.11). Catalysed by 2,3-bisphosphoglycerate-dependent phosphoglycerate mutase: gpmA (ACR54_00297); 2,3-bisphosphoglycerate-dependent phosphoglycerate mutase: pspA (ACR54_01581).
  Ammonia <=> L-Glutamine. L-Glutamine + H2O <=> L-Glutamate + Ammonia (R00256, EC 6.3.5.5). Catalysed by carbamoyl-phosphate synthase large subunit: carB; carbamoyl-phosphate synthase small subunit: carA.
  L-Proline <=> (S)-1-Pyrroline-5-carboxylate. L-Proline + NAD+ <=> (S)-1-Pyrroline-5-carboxylate + NADH + H+ (R01248, EC 1.5.1.2). Catalysed by pyrroline-5-carboxylate reductase: proC (ACR54_02273).
  L-Proline <=> (S)-1-Pyrroline-5-carboxylate. L-Proline + NADP+ <=> (S)-1-Pyrroline-5-carboxylate + NADPH + H+ (R01251, EC 1.5.1.2). Catalysed by pyrroline-5-carboxylate reductase: proC.
  L-Proline <=> (S)-1-Pyrroline-5-carboxylate. L-Proline + Quinone <=> (S)-1-Pyrroline-5-carboxylate + Hydroquinone (R01253, EC 1.5.5.2). Catalysed by RHH-type transcriptional regulator, proline utilization regulon repressor / proline dehydrogenase / delta 1-pyrroline-5-carboxylate dehydrogenase: putA (ACR54_02819).
  ATP + Glycerol <=> ADP + sn-Glycerol 3-phosphate (R00847, EC 2.7.1.30). Catalysed by glycerol kinase: glpK (ACR54_04172).

The pathway described above: Biosynthesis of secondary metabolites - Bordetella hinzii
KEGG pathway bhz01110
